One subsystem of The Consensus Genome-Scale Metabolic Model of Yeast (hongzhonglu/digital_cell_course), a genome-scale metabolic model of Saccharomyces cerevisiae S288C: 13 reactions and 2 genes.

1. UDPgalactose transport
   UDP-D-galactose [cytoplasm] => UDP-D-galactose [Golgi]
   Genes: HUT1 [YPL244C]
   Evidence: PMID 11284009

2. GDP transport
   GDP [Golgi] <=> GDP [cytoplasm]

3. H+ diffusion
   H+ [cytoplasm] <=> H+ [Golgi]

4. water diffusion
   H2O [cytoplasm] <=> H2O [Golgi]

5. ceramide transport
   ceramide backbone [Golgi] => ceramide backbone [cytoplasm]
   Note: pseudo-reaction part of the SLIMEr formalism (PR #112); units in mg/gDWh

6. inositol phosphomannosylinositol phosphoceramide transport
   inositol phosphomannosylinositol phosphoceramide backbone [Golgi] => inositol phosphomannosylinositol phosphoceramide backbone [cytoplasm]
   Note: pseudo-reaction part of the SLIMEr formalism (PR #112); units in mg/gDWh

7. inositol-P-ceramide transport
   inositol-P-ceramide backbone [Golgi] => inositol-P-ceramide backbone [cytoplasm]
   Note: pseudo-reaction part of the SLIMEr formalism (PR #112); units in mg/gDWh

8. mannosylinositol phosphorylceramide transport
   mannosylinositol phosphorylceramide backbone [Golgi] => mannosylinositol phosphorylceramide backbone [cytoplasm]
   Note: pseudo-reaction part of the SLIMEr formalism (PR #112); units in mg/gDWh

9. Calcium-transporting ATPase 2 (EC 3.6.3.8) (Golgi Ca(2+)-ATPase)
   H2O [Golgi] + Ca(2+) [cytoplasm] + ATP [Golgi] => H+ [Golgi] + phosphate [Golgi] + Ca(2+) [Golgi] + ADP [Golgi]
   Genes: PMR1 [YGL167C]
   Note: added after new annotation (PR #142)

10. phosphate transport
   phosphate [cytoplasm] <=> phosphate [Golgi]
   Note: added after Gapfilling (PR #185); rhea:32823; unknown transporter

11. UDP transport
   UDP [cytoplasm] <=> UDP [Golgi]
   Note: added after Gapfilling (PR #185); unknown transporter

12. UMP transport
   UMP [cytoplasm] <=> UMP [Golgi]
   Note: added after Gapfilling (PR #185); rhea:27926; unknown transporter

13. UDP-N-acetyl-alpha-D-glucosamine transport
   UDP-N-acetyl-alpha-D-glucosamine [cytoplasm] <=> UDP-N-acetyl-alpha-D-glucosamine [Golgi]
   Note: added after Gapfilling (PR #185); seed:rxn09342; unknown transporter

Genes: HUT1, PMR1

Subsystem: Transport [c, g]